Nitrotoluene degradation in Campylobacter jejuni subsp. jejuni 00-2426
Subsystem of 1380767.3 (emmamglass/Bacterial_Pathogens_GENRE_Database), a genome-scale metabolic model of Campylobacter jejuni subsp. jejuni 00-2426. It holds 4 reactions and 6 genes.
The model file names no subsystems; reactions are grouped by the subsystem or pathway that their identifiers have in BiGG, VMH, KEGG or MetaCyc, so a group may be only a fragment of its pathway.
Identifiers like cni:Calni_0097 are KEGG genes, often of other species, which seem to stand in for this genome's matching genes.

- 2,4-Diamino-6-nitrotoluene ⇌ 2,4-Diamino-6-hydroxylaminotoluene in the cytosol. rxn07824 (EC 1.12.99.6, 1.2.7.1, 1.2.99.2), encoded by cni:Calni_0097 or cni:Calni_0096 or thet:F1847_01700 or mmd:GYY_08350.
- Trinitrotoluene + 2 NADPH + 2 H+ ⇌ 4-Hydroxylamino-2,6-dinitrotoluene + H2O + 2 NADP in the cytosol. rxn07804 (EC 1.-.-.-), encoded by poi:BOP93_21200 or arb:A9P82_08655.
- 2 NADH + 2 H+ + Trinitrotoluene ⇌ H2O + 2 NAD + 4-Hydroxylamino-2,6-dinitrotoluene in the cytosol. rxn07807 (EC 1.-.-.-), encoded by poi:BOP93_21200 or arb:A9P82_08655.
- 2 NADH + 2 H+ + Trinitrotoluene ⇌ 2-Hydroxylamino-4,6-dinitrotoluene + H2O + 2 NAD in the cytosol. rxn07832 (EC 1.-.-.-), encoded by poi:BOP93_21200 or arb:A9P82_08655.